KBase model GCF_000025265.1: Pyrimidine metabolism
Organism: Conexibacter woesei DSM 14684
29 reactions and 32 genes.
The model file names no subsystems; reactions are grouped by the subsystem or pathway that their identifiers have in BiGG, VMH, KEGG or MetaCyc, so a group may be only a fragment of its pathway.

1. ATP:CMP phosphotransferase (rxn00364_c0), EC 2.7.4.14, 2.7.4.25
   ATP + CMP + H+ <=> ADP + CDP  (cytosol)
   Genes: CWOE_RS18695
   KEGG R00512

2. 2'-Deoxycytidine diphosphate:oxidized-thioredoxin 2'-oxidoreductase (rxn06076_c0), EC 1.17.4.1
   CDP + trdrd => H2O + dCDP + trdox  (cytosol)
   Genes: CWOE_RS08560 or CWOE_RS08565
   KEGG R02024

3. ATP:dCDP phosphotransferase (rxn01673_c0), EC 2.7.4.6
   ATP + dCDP <=> ADP + dCTP  (cytosol)
   Genes: CWOE_RS13235
   KEGG R02326

4. dCTP aminohydrolase (rxn01672_c0), EC 3.5.4.13
   H2O + H+ + dCTP => NH3 + dUTP  (cytosol)
   Genes: CWOE_RS05455
   KEGG R02325

5. ATP:dUDP phosphotransferase (rxn01678_c0), EC 2.7.4.6
   ATP + dUDP <=> ADP + dUTP  (cytosol)
   Genes: CWOE_RS13235
   KEGG R02331

6. dUTP nucleotidohydrolase (rxn01519_c0), EC 3.6.1.19, 3.6.1.23
   H2O + dUTP => PPi + 2 H+ + dUMP  (cytosol)
   Genes: CWOE_RS16280
   KEGG R02100

7. 2'-Deoxyuridine 5'-monophosphate phosphohydrolase (rxn01521_c0), EC 3.1.3.5
   H2O + dUMP => Phosphate + Deoxyuridine  (cytosol)
   Genes: CWOE_RS06855
   KEGG R02102

8. deoxyuridine:orthophosphate 2-deoxy-D-ribosyltransferase (rxn01799_c0), EC 2.4.2.1, 2.4.2.23, 2.4.2.3
   Phosphate + Deoxyuridine <=> Uracil + deoxyribose-1-phosphate  (cytosol)
   Genes: CWOE_RS08320
   KEGG R02484

9. uracil hydro-lyase (adding D-ribose 5-phosphate;pseudouridine-5'-phosphate-forming) (rxn00776_c0), EC 3.2.-.-, 4.2.1.70
   Uracil + ribose-5-phosphate => H2O + Pseudouridine 5'-phosphate  (cytosol)
   Genes: (CWOE_RS16100 and CWOE_RS06850) or (CWOE_RS17575 and CWOE_RS18745)
   KEGG R01055

10. UMP:diphosphate phospho-alpha-D-ribosyltransferase (rxn00711_c0), EC 2.4.2.9
   Uracil + PRPP => PPi + H+ + UMP  (cytosol)
   Genes: CWOE_RS15975
   KEGG R00966

11. 5,10-Methylenetetrahydrofolate:dUMP C-methyltransferase (rxn01520_c0), EC 2.1.1.45
   5-10-Methylenetetrahydrofolate + dUMP => dTMP + Dihydrofolate  (cytosol)
   KEGG R02101

12. ATP:dTMP phosphotransferase (rxn01513_c0), EC 2.7.4.12, 2.7.4.13, 2.7.4.9
   ATP + H+ + dTMP <=> ADP + dTDP  (cytosol)
   Genes: CWOE_RS14930
   KEGG R02094

13. ATP:dTDP phosphotransferase (rxn01512_c0), EC 2.7.4.6
   ATP + dTDP <=> ADP + TTP  (cytosol)
   Genes: CWOE_RS13235
   KEGG R02093

14. ATP:dCMP phosphotransferase (rxn01219_c0), EC 2.7.4.14, 2.7.4.25
   ATP + H+ + dCMP <=> ADP + dCDP  (cytosol)
   Genes: CWOE_RS18695
   KEGG R01665

15. NADPH:oxidized-thioredoxin oxidoreductase (rxn05289_c0), EC 1.6.4.5, 1.8.1.9
   NADPH + H+ + trdox <=> NADP + trdrd  (cytosol)
   Genes: CWOE_RS05960 and CWOE_RS09590 and CWOE_RS09535 and CWOE_RS02415 and CWOE_RS03260 and CWOE_RS10830 and CWOE_RS20305
   KEGG R02016

16. 2'-Deoxyuridine 5'-diphosphate:oxidized-thioredoxin 2'-oxidoreductase (rxn06075_c0), EC 1.17.4.1
   UDP + trdrd => H2O + dUDP + trdox  (cytosol)
   Genes: CWOE_RS08560 or CWOE_RS08565
   KEGG R02018

17. ATP:CDP phosphotransferase (rxn00409_c0), EC 2.7.4.6
   ATP + CDP <=> ADP + CTP  (cytosol)
   Genes: CWOE_RS13235
   KEGG R00570

18. CTP aminohydrolase (rxn00407_c0), EC 3.5.4.13
   H2O + CTP + H+ => NH3 + UTP  (cytosol)
   Genes: CWOE_RS05455
   KEGG R00568

19. ATP:UDP phosphotransferase (rxn00117_c0), EC 2.7.4.6
   ATP + UDP <=> ADP + UTP  (cytosol)
   Genes: CWOE_RS13235
   KEGG R00156

20. Cytosine aminohydrolase (rxn00717_c0), EC 3.5.4.1
   H2O + H+ + Cytosine => NH3 + Uracil  (cytosol)
   Genes: CWOE_RS28645 and CWOE_RS28625 and CWOE_RS01730
   KEGG R00974

21. Orotidine-5'-phosphate:diphosphate phospho-alpha-D-ribosyl-transferase (rxn01362_c0), EC 2.4.2.10
   PRPP + Orotate => PPi + H+ + Orotidylic acid  (cytosol)
   Genes: CWOE_RS29590
   KEGG R01870

22. orotidine-5'-phosphate carboxy-lyase (UMP-forming) (rxn00710_c0), EC 4.1.1.23
   H+ + Orotidylic acid => CO2 + UMP  (cytosol)
   Genes: CWOE_RS04765
   KEGG R00965

23. (S)-Dihydroorotate amidohydrolase (rxn01465_c0), EC 3.5.2.3
   H2O + S-Dihydroorotate <=> H+ + N-Carbamoyl-L-aspartate  (cytosol)
   Genes: CWOE_RS15985 and CWOE_RS20570
   KEGG R01993

24. ITP:cytidine 5'-phosphotransferase (rxn00707_c0), EC 2.7.1.48
   ITP + Cytidine <=> CMP + H+ + IDP  (cytosol)
   Genes: CWOE_RS18695
   KEGG R00962

25. 5-Methylcytosine aminohydrolase (rxn01025_c0), EC 3.5.4.1
   H2O + H+ + 5-Methylcytosine => NH3 + Thymine  (cytosol)
   Genes: CWOE_RS28645 and CWOE_RS28625 and CWOE_RS01730
   KEGG R01411

26. hydrogen-carbonate:L-glutamine amido-ligase (ADP-forming, carbamate-phosphorylating) (rxn00414_c0), EC 6.3.5.5
   H2O + 2 ATP + L-Glutamine + H2CO3 => 2 ADP + Phosphate + L-Glutamate + 2 H+ + Carbamoylphosphate  (cytosol)
   Genes: CWOE_RS15995 and CWOE_RS16000
   KEGG R00575

27. Carbamoyl-phosphate:L-aspartate carbamoyltransferase (rxn01018_c0), EC 2.1.3.2
   L-Aspartate + Carbamoylphosphate => Phosphate + H+ + N-Carbamoyl-L-aspartate  (cytosol)
   Genes: CWOE_RS15980
   KEGG R01397

28. 5,6-Dihydrouracil amidohydrolase (rxn01626_c0), EC 3.5.2.2
   H2O + Hydrouracil => H+ + 3-Ureidopropanoate  (cytosol)
   Genes: CWOE_RS21795
   KEGG R02269

29. 5,6-Dihydrothymine amidohydrolase (rxn02190_c0), EC 3.5.2.2
   H2O + Dihydrothymine => H+ + 3-Ureidoisobutyrate  (cytosol)
   Genes: CWOE_RS21795
   KEGG R03055